One subsystem of The Consensus Genome-Scale Metabolic Model of Yeast (hongzhonglu/digital_cell_course), a genome-scale metabolic model of Saccharomyces cerevisiae S288C: 102 reactions and 22 genes.

1. 3-hexaprenyl-4,5-dihydroxybenzoate transport
   3-hexaprenyl-4,5-dihydroxybenzoic acid [cytoplasm] <=> 3-hexaprenyl-4,5-dihydroxybenzoic acid [mitochondrion]
   Evidence: PMID 11583838

2. ADP/ATP transporter
   ADP [cytoplasm] + ATP [mitochondrion] <=> ADP [mitochondrion] + ATP [cytoplasm]
   Genes: PET9 [YBL030C] or AAC3 [YBR085W] or AAC1 [YMR056C]
   Evidence: PMID 22672422, 7003152, 14998997

3. citrate transport
   citrate [cytoplasm] + phosphoenolpyruvate [mitochondrion] <=> citrate [mitochondrion] + phosphoenolpyruvate [cytoplasm]
   Genes: CTP1 [YBR291C]

4. coenzyme A transport
   CoA [cytoplasm] => CoA [mitochondrion]
   Genes: LEU5 [YHR002W]
   Evidence: PMID 11158296

5. D-lactate transport
   (R)-lactate [cytoplasm] + H+ [cytoplasm] => (R)-lactate [mitochondrion] + H+ [mitochondrion]
   Evidence: PMID 14871487

6. D-lactate/pyruvate antiport
   (R)-lactate [cytoplasm] + pyruvate [mitochondrion] <=> (R)-lactate [mitochondrion] + pyruvate [cytoplasm]
   Evidence: PMID 14871487

7. pyruvate transport
   H+ [cytoplasm] + pyruvate [cytoplasm] => H+ [mitochondrion] + pyruvate [mitochondrion]
   Genes: (MPC1 [YGL080W] and MPC3 [YGR243W]) or (MPC1 [YGL080W] and MPC2 [YHR162W])
   Evidence: PMID 22628558

8. iron (II) transport
   iron(2+) [cytoplasm] => iron(2+) [mitochondrion]
   Genes: MRS3 [YJL133W] or MRS4 [YKR052C]
   Evidence: PMID 9660806

9. isopentenyl diphosphate transport
   isopentenyl diphosphate [cytoplasm] <=> isopentenyl diphosphate [mitochondrion]
   Evidence: PMID 11583838

10. L-glutamate transport
   L-glutamate [cytoplasm] => L-glutamate [mitochondrion]
   Genes: AGC1 [YPR021C]
   Evidence: PMID 14622413

11. ornithine transport
   H+ [cytoplasm] + ornithine [mitochondrion] => H+ [mitochondrion] + ornithine [cytoplasm]
   Genes: ORT1 [YOR130C]
   Evidence: PMID 10428783

12. pentaprenyl diphosphate transport
   pentaprenyl diphosphate [cytoplasm] <=> pentaprenyl diphosphate [mitochondrion]
   Evidence: PMID 11583838

13. phosphate transport
   H+ [cytoplasm] + phosphate [cytoplasm] => H+ [mitochondrion] + phosphate [mitochondrion]
   Genes: PIC2 [YER053C] or MIR1 [YJR077C]

14. succinate-fumarate transport
   fumarate [mitochondrion] + succinate [cytoplasm] => fumarate [cytoplasm] + succinate [mitochondrion]
   Genes: SFC1 [YJR095W]
   Evidence: PMID 9395087

15. 2-dehydro-3-deoxy-D-arabino-heptonate7-phohsphate transport
   7-phospho-2-dehydro-3-deoxy-D-arabino-heptonic acid [cytoplasm] <=> 7-phospho-2-dehydro-3-deoxy-D-arabino-heptonic acid [mitochondrion]

16. 2-dehydropantoate transport
   2-dehydropantoate [cytoplasm] <=> 2-dehydropantoate [mitochondrion]

17. 2-isopropylmalate transport
   2-isopropylmalate [cytoplasm] <=> 2-isopropylmalate [mitochondrion]
   Genes: OAC1 [YKL120W]

18. 2-methyl-1-butanol transport
   2-methylbutanol [cytoplasm] <=> 2-methylbutanol [mitochondrion]

19. 2-methylbutanal transport
   2-methylbutanal [cytoplasm] <=> 2-methylbutanal [mitochondrion]

20. 2-methylpropanal transport
   isobutyraldehyde [cytoplasm] <=> isobutyraldehyde [mitochondrion]

21. 2-oxobutanoate transporter
   2-oxobutanoate [cytoplasm] <=> 2-oxobutanoate [mitochondrion]
   Genes: AQR1 [YNL065W] or JEN1 [YKL217W]

22. 2-phenylethanol transport
   2-phenylethanol [mitochondrion] <=> 2-phenylethanol [cytoplasm]

23. 3-carboxy-4-methyl-2-oxopentanoate transport
   (2S)-2-isopropyl-3-oxosuccinate [cytoplasm] <=> (2S)-2-isopropyl-3-oxosuccinate [mitochondrion]

24. 3-methyl-2-oxopentanoate transport
   (S)-3-methyl-2-oxopentanoate [cytoplasm] <=> (S)-3-methyl-2-oxopentanoate [mitochondrion]

25. 3-methylbutanal transport
   3-methylbutanal [cytoplasm] <=> 3-methylbutanal [mitochondrion]
   Note: MetaNetX ID curated (PR #220)

26. 3-octaprenyl-4-hydroxybenzoate transport
   3-hexaprenyl-4-hydroxybenzoic acid [cytoplasm] <=> 3-hexaprenyl-4-hydroxybenzoic acid [mitochondrion]

27. 4-aminobenzoate transport
   4-aminobenzoate [cytoplasm] <=> 4-aminobenzoate [mitochondrion]

28. 4-aminobutanal transport
   4-aminobutanal [cytoplasm] <=> 4-aminobutanal [mitochondrion]

29. 4-aminobutyrate transport
   gamma-aminobutyrate [cytoplasm] <=> gamma-aminobutyrate [mitochondrion]

30. 4-hydroxy-2-oxoglutarate transport
   4-hydroxy-2-oxoglutarate [cytoplasm] <=> 4-hydroxy-2-oxoglutarate [mitochondrion]

31. 4-hydroxybenzoate transport
   4-hydroxybenzoate [cytoplasm] <=> 4-hydroxybenzoate [mitochondrion]

32. 5-aminolevulinate transport
   5-aminolevulinate [cytoplasm] <=> 5-aminolevulinate [mitochondrion]

33. acetaldehyde transport
   acetaldehyde [mitochondrion] <=> acetaldehyde [cytoplasm]

34. adenine transport
   adenine [cytoplasm] <=> adenine [mitochondrion]

35. asparagine transport
   L-asparagine [cytoplasm] => L-asparagine [mitochondrion]
   Genes: GNP1 [YDR508C]

36. CO2 transport
   CO2 [cytoplasm] <=> CO2 [mitochondrion]

37. D-erythrose 4-phosphate transport
   D-erythrose 4-phosphate [cytoplasm] <=> D-erythrose 4-phosphate [mitochondrion]

38. dhnpt transport
   7,8-dihydroneopterin [cytoplasm] <=> 7,8-dihydroneopterin [mitochondrion]

39. dihydrofolate transport
   dihydrofolic acid [cytoplasm] <=> dihydrofolic acid [mitochondrion]

40. dihydropteroate transport
   7,8-dihydropteroate [cytoplasm] <=> 7,8-dihydropteroate [mitochondrion]
   Note: MetaNetX ID curated (PR #220)

41. dihydroxyacetone phosphate transport
   dihydroxyacetone phosphate [mitochondrion] <=> dihydroxyacetone phosphate [cytoplasm]
   Evidence: PMID 22672422

42. ethanol transport, mitochondrial
   ethanol [cytoplasm] <=> ethanol [mitochondrion]

43. farnesyl diphosphate transport
   farnesyl diphosphate [cytoplasm] <=> farnesyl diphosphate [mitochondrion]

44. formate transport
   formate [mitochondrion] => formate [cytoplasm]

45. glycerol-3-phosphate shuttle
   glycerol 3-phosphate [cytoplasm] <=> glycerol 3-phosphate [mitochondrion]
   Evidence: PMID 22672422

46. glycine transport
   L-glycine [cytoplasm] <=> L-glycine [mitochondrion]
   Genes: YMC1 [YPR058W]

47. glycoaldehyde transport
   glycolaldehyde [cytoplasm] <=> glycolaldehyde [mitochondrion]

48. guanine transport
   guanine [cytoplasm] <=> guanine [mitochondrion]

49. guanosine transport
   guanosine [cytoplasm] => guanosine [mitochondrion]

50. hydroxymethylglutaryl-CoA transport
   3-hydroxy-3-methylglutaryl-CoA [cytoplasm] <=> 3-hydroxy-3-methylglutaryl-CoA [mitochondrion]

51. indole-3-acetaldehyde transport
   indol-3-ylacetaldehyde [cytoplasm] <=> indol-3-ylacetaldehyde [mitochondrion]

52. indole-3-acetate transport
   indole-3-acetate [cytoplasm] <=> indole-3-acetate [mitochondrion]

53. isoamyl alcohol transport
   isoamylol [cytoplasm] <=> isoamylol [mitochondrion]

54. isobutyl alcohol transport
   isobutanol [cytoplasm] <=> isobutanol [mitochondrion]

55. L-alanine transport
   L-alanine [mitochondrion] => L-alanine [cytoplasm]

56. L-erythro-4-hydroxyglutamate transport
   erythro-4-hydroxy-L-glutamic acid [cytoplasm] <=> erythro-4-hydroxy-L-glutamic acid [mitochondrion]

57. L-isoleucine transport
   L-isoleucine [mitochondrion] => L-isoleucine [cytoplasm]

58. L-proline transport
   L-proline [cytoplasm] <=> L-proline [mitochondrion]

59. methionine transport
   L-methionine [mitochondrion] => L-methionine [cytoplasm]
   Genes: GNP1 [YDR508C]

60. NH3 transport
   ammonium [cytoplasm] <=> ammonium [mitochondrion]

61. O2 transport
   oxygen [cytoplasm] <=> oxygen [mitochondrion]

62. panthetheine 4'-phosphate transport
   pantetheine 4'-phosphate [cytoplasm] <=> pantetheine 4'-phosphate [mitochondrion]

63. phenylacetaldehyde transport
   phenylacetaldehyde [cytoplasm] <=> phenylacetaldehyde [mitochondrion]

64. phenylalanine transport
   L-phenylalanine [cytoplasm] => L-phenylalanine [mitochondrion]

65. protoporphyrinogen IX transport
   protoporphyrinogen [cytoplasm] <=> protoporphyrinogen [mitochondrion]

66. PRPP transport
   PRPP [cytoplasm] <=> PRPP [mitochondrion]

67. pyrophosphate transport
   diphosphate [cytoplasm] <=> diphosphate [mitochondrion]

68. quinolinate transport
   quinolinate [cytoplasm] <=> quinolinate [mitochondrion]

69. riboflavin transport
   riboflavin [cytoplasm] => riboflavin [mitochondrion]

70. S-adenosyl-L-homocysteine transport
   S-adenosyl-L-homocysteine [cytoplasm] <=> S-adenosyl-L-homocysteine [mitochondrion]

71. serine transport
   L-serine [cytoplasm] <=> L-serine [mitochondrion]
   Genes: GNP1 [YDR508C]

72. threonine transport
   L-threonine [cytoplasm] => L-threonine [mitochondrion]
   Genes: GNP1 [YDR508C]

73. tryptophan transport
   L-tryptophan [cytoplasm] => L-tryptophan [mitochondrion]

74. tryptophol transport
   tryptophol [cytoplasm] <=> tryptophol [mitochondrion]

75. tyrosine transport
   L-tyrosine [cytoplasm] => L-tyrosine [mitochondrion]

76. valine transport
   L-valine [cytoplasm] <=> L-valine [mitochondrion]

77. water diffusion
   H2O [cytoplasm] <=> H2O [mitochondrion]

78. proton leak
   H+ [cytoplasm] => H+ [mitochondrion]
   Evidence: PMID 22672422

79. heme a transport
   heme a [mitochondrion] <=> heme a [cytoplasm]

80. N-acetyl-L-glutamate transport
   N-acetyl-L-glutamate [cytoplasm] <=> N-acetyl-L-glutamate [mitochondrion]
   Note: added after the Biolog update (PR #149); N-acetyl-L-glutamate_N Source

81. nicotinate transport
   H+ [cytoplasm] + nicotinate [cytoplasm] <=> H+ [mitochondrion] + nicotinate [mitochondrion]
   Note: added after Gapfilling (PR #185); seed:rxn12806; unknown transporter

82. propionyl-CoA transport
   ATP [cytoplasm] + H2O [cytoplasm] + propionyl-CoA [cytoplasm] => ADP [mitochondrion] + H+ [mitochondrion] + phosphate [mitochondrion] + propionyl-CoA [mitochondrion]
   Note: added after Gapfilling (PR #185); unknown transporter

83. oleate transport
   oleate [cytoplasm] <=> oleate [mitochondrion]
   Note: added after Gapfilling (PR #185); rhea:33655; unknown transporter

84. L-glutamine transport
   L-glutamine [cytoplasm] <=> L-glutamine [mitochondrion]
   Note: added after Gapfilling (PR #185); seed:rxn08625; unknown transporter

85. O-acetyl-L-serine transport
   O-acetyl-L-serine [cytoplasm] <=> O-acetyl-L-serine [mitochondrion]
   Note: added after Gapfilling (PR #185); rhea:29659;unknown transporter

86. hydrogen sulfide transport
   hydrogen sulfide [cytoplasm] <=> hydrogen sulfide [mitochondrion]
   Note: added after Gapfilling (PR #185); seed:rxn08689; unknown transporter

87. L-cysteinylglycine transport
   H+ [cytoplasm] + L-cysteinylglycine [cytoplasm] <=> H+ [mitochondrion] + L-cysteinylglycine [mitochondrion]
   Note: added after Gapfilling (PR #185); seed:rxn05529; unknown transporter

88. thiosulfate transport
   thiosulfate [cytoplasm] <=> thiosulfate [mitochondrion]
   Note: added after Gapfilling (PR #185); rhea:32807; unknown transporter

89. sulphite transport
   sulphite [cytoplasm] <=> sulphite [mitochondrion]
   Note: added after Gapfilling (PR #185); seed:rxn09260; unknown transporter

90. ethyl hexanoate transport, mitochondrial
   ethyl hexanoate [mitochondrion] <=> ethyl hexanoate [cytoplasm]
   Note: added for FA ester pathways (PR #190)

91. ethyl octanoate transport, mitochondrial
   ethyl octanoate [mitochondrion] <=> ethyl octanoate [cytoplasm]
   Note: added for FA ester pathways (PR #190)

92. ethyl butanoate transport, mitochondrial
   ethyl butanoate [mitochondrion] <=> ethyl butanoate [cytoplasm]
   Note: added for FA ester pathways (PR #190)

93. hexyl acetate transport, mitochondrial
   hexyl acetate [mitochondrion] => hexyl acetate [cytoplasm]
   Note: added for FA ester pathways (PR #190)

94. ethyl decanoate transport, mitochondrial
   ethyl decanoate [mitochondrion] => ethyl decanoate [cytoplasm]
   Note: added for FA ester pathways (PR #190)

95. ethyl acetate transport, mitochondrial
   ethyl acetate [mitochondrion] => ethyl acetate [cytoplasm]
   Note: added for FA ester pathways (PR #190)

96. 1-propyl alcohol transport, mitochondrial
   propanol [mitochondrion] <=> propanol [cytoplasm]
   Note: added for FA ester pathways (PR #190)

97. methionol transport, mitochondrial
   methionol [mitochondrion] <=> methionol [cytoplasm]
   Note: added for FA ester pathways (PR #190)

98. tyrosol transport, mitochondrial
   tyrosol [mitochondrion] <=> tyrosol [cytoplasm]
   Note: added for FA ester pathways (PR #190)

99. ethyl propionate transport, mitochondrial
   ethyl propionate [mitochondrion] <=> ethyl propionate [cytoplasm]
   Note: added for FA ester pathways (PR #190)

100. polyphosphate transport, c-m
   H+ [cytoplasm] + polyphosphate [cytoplasm] <=> H+ [mitochondrion] + polyphosphate [mitochondrion]
   Note: Volatile esters and polyphosphate curation (PR #337)

101. 2-oxoadipate and 2-oxoglutarate transport
   2-oxoadipic acid [mitochondrion] + 2-oxoglutarate [cytoplasm] <=> 2-oxoadipic acid [cytoplasm] + 2-oxoglutarate [mitochondrion]
   Genes: ODC2 [YOR222W] or ODC1 [YPL134C]
   Evidence: PMID 16844075, 11013234

102. oxoglutarate/malate exchange
   (S)-malate [cytoplasm] + 2-oxoglutarate [mitochondrion] => (S)-malate [mitochondrion] + 2-oxoglutarate [cytoplasm]
   Genes: ODC2 [YOR222W] or ODC1 [YPL134C]
   Evidence: PMID 16844075

Genes: ODC2, ODC1, PET9, AAC3, AAC1, CTP1, LEU5, MRS3, MRS4, AGC1, ORT1, PIC2, MIR1, SFC1, OAC1, AQR1, JEN1, GNP1, YMC1, MPC1, MPC3, MPC2

Subsystem: Transport [c, m]